Cardiolipin Biosynthesis CL(14:0/16:0/16:0/24:1(9Z)) (SMP0008112, PW008970)

Organism: Saccharomyces cerevisiae
Category: Metabolic

Description:
The biosynthesis of cardiolipin (CL) begins in the endoplasmic reticulum. Glycerone phosphate interacts with an NADPH resulting in the release of NADP and glycerol 3-phosphate. Glycerol 3-phosphate reacts with glycerol-3-phosphate O-acyltransferase resulting in the release of 1-acyl-sn-glycerol 3-phosphate (lysophosphatidic acid or LysoPA). The resulting compound reacts with an acyl-CoA via lysophosphatidate acyltransferase, resulting in the release of a phosphatidic acid (PA or 1,2-diacyl-sn-glycerol 3-phosphate). Phosphatidic acid is transported to the mitochondrial outer membrane. Once in, it gets transported into the mitochondrial inner membrane. The phosphatidic acid reacts with cytidine triphosphate through a phosphatidate cytidyltransferase resulting in the release of a CDP-diacylglycerol (CDP-DG). The resulting compound reacts with a glycerol 3-phosphate through a CDP-diacylglycerol-glycerol-3-phosphate 3-phosphatidyltransferase resulting in the release of cytidine monophosphate and phosphatidylglycerophosphate (PGP). PGP reacts with phosphatidylglycerophosphatase GEP4 resulting in the release of phosphatidylglycerol (PG). PG reacts with a CDP-DG through a cardiolipin synthase resulting in the release of CL and cytidine monophosphate. Cardiolipin remodelling begins with the removal of an acyl chain to form 1-monolysocardiolipin (1-MLCL) via the lipase Cld1p. This is followed by the enzyme Taz1p transferring an acyl chain from a phospholipid (e.g. phosphatidylcholine) to reform cardiolipin.

Steps:
1. Hydrogen Ion + Glycerone phosphate + NADPH => NADP + Glycerol 3-phosphate
2. (2E)-Hexadecenoyl-CoA + Glycerol 3-phosphate => Coenzyme A + 1-palmitoylglycerol 3-phosphate; catalyst: Glycerol-3-phosphate O-acyltransferase (GPT2, SCT1)
3. Palmityl-CoA + 1-palmitoylglycerol 3-phosphate => Coenzyme A + PA(14:0/16:0); catalyst: oleoyl-CoA: lysophosphatidate acyltransferase (LOA1, ALE1, TGL4, SLC1, TGL5)
4. Transport: PA(14:0/16:0) [Mitochondrial Outer Membrane] => PA(14:0/16:0) [Inner Membrane]; transporter: Ups1/Mdm35p heterodimer (UPS1, MDM35)
5. Transport: PA(14:0/16:0) [Endoplasmic Reticulum] => PA(14:0/16:0) [Mitochondrial Outer Membrane]; transporter: ERMES COMPLEX (MMM1, MDM12, MDM10, MDM34)
6. Cytidine triphosphate + Hydrogen Ion + PA(14:0/16:0) => CDP-DG(14:0/16:0) + Pyrophosphate; catalyst: Phosphatidate cytidylyltransferase (CDS1, TAM41); EC 2.7.7.41
7. CDP-DG(14:0/16:0) + Glycerol 3-phosphate => PGP(14:0/16:0) + Cytidine monophosphate + Hydrogen Ion; catalyst: CDP-diacylglycerol--glycerol-3-phosphate 3-phosphatidyltransferase (PGS1); EC 2.7.8.5
8. PGP(14:0/16:0) + Water => PG(14:0/16:0) + Phosphate; catalyst: Phosphatidylglycerophosphatase GEP4, mitochondrial (GEP4); EC 3.1.3.27
9. CDP-DG(16:0/24:1(9Z)) + PG(14:0/16:0) => Cytidine monophosphate + CL(14:0/16:0/16:0/24:1(9Z)) + Hydrogen Ion; catalyst: Cardiolipin synthase (CMP-forming) (CRD1); EC 2.7.8.41
10. CL(14:0/16:0/16:0/24:1(9Z)) => CL(14:0/16:0/16:0/24:1(9Z)) (the change is not specified)
11. CL(14:0/16:0/16:0/24:1(9Z)) => 1-MLCL(0:0/14:0/16:0/16:0); catalyst: lipase Cldp1 (CENPK1137D_3078)
12. 1-MLCL(0:0/14:0/16:0/16:0) => 2-MLCL(14:0/16:0/16:0/0:0)
13. 2-MLCL(14:0/16:0/16:0/0:0) => 2-MLCL(14:0/16:0/16:0/0:0) (the change is not specified)
14. 2-MLCL(14:0/16:0/16:0/0:0) => CL(14:0/16:0/16:0/24:1(9Z)); catalyst: transacylase Taz1p (CENPK1137D_1833)

Proteins:
Glycerol-3-phosphate O-acyltransferase 2 (GPT2, P36148); Glycerol-3-phosphate O-acyltransferase 1 (SCT1, P32784); acyl-CoA:lyso-phospholipid acyltransferase (ALE1, Q08548); Probable 1-acyl-sn-glycerol-3-phosphate acyltransferase (SLC1, P33333); Lipase 4 (TGL4, P36165); Lysophosphatidic acid:oleoyl-CoA acyltransferase 1 (LOA1, Q06508); Lipase 5 (TGL5, Q12043); CDP-diacylglycerol--glycerol-3-phosphate 3-phosphatidyltransferase (PGS1, P25578); Phosphatidate cytidylyltransferase, mitochondrial (TAM41, P53230); Phosphatidylglycerophosphatase GEP4, mitochondrial (GEP4, P38812); Protein UPS1, mitochondrial (UPS1, Q05776); Mitochondrial distribution and morphology protein 34 (MDM34, P53083); Phosphatidate cytidylyltransferase (CDS1, P38221); Mitochondrial distribution and morphology protein 35 (MDM35, O60200); Maintenance of mitochondrial morphology protein 1 (MMM1, P41800); Mitochondrial distribution and morphology protein 10 (MDM10, P18409); Mitochondrial distribution and morphology protein 12 (MDM12, Q92328); Cardiolipin synthase (CMP-forming) (CRD1, Q07560); lipase Cldp1 (CENPK1137D_3078, N1P9W4); transacylase Taz1p (CENPK1137D_1833, N1NWI7)

Metabolites:
(2E)-Hexadecenoyl-CoA; 1-MLCL(0:0/14:0/16:0/16:0); 1-palmitoylglycerol 3-phosphate; 2-MLCL(14:0/16:0/16:0/0:0); CDP-DG(14:0/16:0); CDP-DG(16:0/24:1(9Z)); CL(14:0/16:0/16:0/24:1(9Z)); Coenzyme A; Cytidine monophosphate; Cytidine triphosphate; Glycerol 3-phosphate; Glycerone phosphate; Hydrogen Ion; NADP; NADPH; PA(14:0/16:0); PG(14:0/16:0); PGP(14:0/16:0); Palmityl-CoA; Phosphate; Pyrophosphate; Water